Exchange/demand reaction in Lactobacillus paracasei subsp paracasei Lpp17
Subsystem of AGORA2 Lactobacillus paracasei subsp paracasei Lpp17, a genome-scale metabolic model of Lactobacillus paracasei subsp paracasei Lpp17, version 2.01. It holds 174 reactions and 121 genes.
Reactions are grouped by the subsystem they have in other AGORA2 strains.

- ATP + H2O → ADP + H+ + phosphate in the cytoplasm. Demand for ATP, Cytosolic, no gene assigned. MetaNetX MNXR892.
- → DNA replication in the cytoplasm. DNA replication, encoded by unknown gene and LPP17_RS06370 and LPP17_RS02545 and LPP17_RS01650 and LPP17_RS06845 and LPP17_RS06540 and (LPP17_RS02565 or WP_003581640.1) and unknown gene and LPP17_RS05980 and LPP17_RS02210 and (WP_003568462.1 or LPP17_RS02585 or LPP17_RS02575 or WP_003568458.1 or WP_003565734.1 or LPP17_RS08280) and LPP17_RS01620 and LPP17_RS02540 and LPP17_RS06545 and (WP_003565415.1 or LPP17_RS06505) and LPP17_RS06850 and LPP17_RS06415 and (LPP17_RS02560 or WP_003568453.1) and LPP17_RS09830 and LPP17_RS06335 and unknown gene and (LPP17_RS0113700 or WP_003570268.1) and LPP17_RS08545.
- → Protein biosynthesis in the cytoplasm. Protein biosynthesis, encoded by LPP17_RS00510 and LPP17_RS06005 and LPP17_RS08585 and (LPP17_RS00970 or LPP17_RS00765) and LPP17_RS0113705 and LPP17_RS00505 and LPP17_RS00630 and LPP17_RS08450 and LPP17_RS09855 and LPP17_RS00570 and LPP17_RS02215 and unknown gene and LPP17_RS00620 and LPP17_RS07860 and LPP17_RS07030 and LPP17_RS00625 and LPP17_RS11085 and LPP17_RS00535 and LPP17_RS10945 and LPP17_RS11215 and LPP17_RS02580 and LPP17_RS02535 and LPP17_RS00655 and unknown gene and LPP17_RS00825 and LPP17_RS00725 and LPP17_RS08895 and LPP17_RS09875 and LPP17_RS01540 and LPP17_RS05985 and LPP17_RS00600 and LPP17_RS00595 and LPP17_RS10200 and LPP17_RS00580 and LPP17_RS07450 and LPP17_RS10950 and LPP17_RS01940 and LPP17_RS03490 and LPP17_RS00545 and LPP17_RS01570 and LPP17_RS06860 and LPP17_RS00605 and LPP17_RS00565 and LPP17_RS00720 and LPP17_RS00585 and LPP17_RS00810 and LPP17_RS00555 and LPP17_RS00650 and LPP17_RS0113215 and LPP17_RS09575 and LPP17_RS02220 and LPP17_RS05865 and LPP17_RS01575 and LPP17_RS03610 and LPP17_RS06000 and LPP17_RS03715 and LPP17_RS00540 and LPP17_RS10195 and LPP17_RS00575 and LPP17_RS09710 and LPP17_RS09930 and LPP17_RS06115 and LPP17_RS00665 and LPP17_RS00610 and LPP17_RS08460 and LPP17_RS00615 and LPP17_RS05540 and LPP17_RS00590 and unknown gene and LPP17_RS00550 and unknown gene and LPP17_RS00560 and LPP17_RS08605 and (LPP17_RS05615 or LPP17_RS07425) and (LPP17_RS0113740 or LPP17_RS0113735) and LPP17_RS02590 and (LPP17_RS08550 or WP_003564700.1).
- → RNA transcription in the cytoplasm. RNA transcription, encoded by LPP17_RS04115 and unknown gene and LPP17_RS09475 and unknown gene and LPP17_RS09870 and LPP17_RS00495 and LPP17_RS04120 and (WP_032798892.1 or LPP17_RS0114160) and (LPP17_RS06950 or WP_003570369.1) and unknown gene and (LPP17_RS11770 or LPP17_RS08920 or LPP17_RS00490) and LPP17_RS00660 and (LPP17_RS09825 or WP_003564739.1).
Boundary reactions, cytoplasm, leaves the system: 5-Methylthio-D-ribose; glycolaldehyde; Hydroquinone; Sodium; Biotin; 5-Deoxyadenosine; KDO(2)-lipid IV(A) with laurate; teichuronic acid (GlcA + GalNac, 45 repeating unit).
Boundary reactions, cytoplasm, both ways: 4,5-dihydroxy-2,3-pentanedione; Produced biomass; Peptidoglycan polymer (n-1 subunits).
Boundary reactions, extracellular, both ways: 2-Dehydro-3-deoxy-D-gluconate; 4-Aminobutanoate; 4-Aminobenzoate; 4-Amino-5-hydroxymethyl-2-methylpyrimidine; 5-Methyltetrahydrofolate; chenodeoxycholate; L-cysteate(1-); Acetate; Acetaldehyde; N-acetyl-D-glucosamine; Adenine; Adenosylcobalamin; D-alanine; L-alanine; L-alanyl-L-aspartate; L-alanyl-L-glutamine; L-alanyl-L-glutamate; L-alanylglycine; L-alanyl-L-histidine; L-alanyl-L-leucine; L-alanyl-L-threonine; L-arabinose; Arbutin; L-arginine; Arsenobetaine; L-asparagine; L-aspartate; Biotin; butanesulfonate; calcium(2+); Cadmium; cellobiose; L-cysteinylglycine; Choline; Cholate; Choline sulfate; Chloride; Carbon dioxide; Co2+; L-Carnitine; crotonobetaine; Cu2+; L-cysteine; deoxycholic acid; Dextrin; Gemcitabine; 2,2-Difluorodeoxyuridine; glycochenodeoxycholate; 2-deoxy-D-ribose; ethanesulfonate; Ethanol; Fe2+; Fe3+; Folate; Formate; D-Fructose; galactitol; D-Glucosamine; gamma-butyrobetaine; glycocholate; D-glucose; D-gluconate; L-glutamine; L-glutamate; Glycine; Glycyl-L-asparagine; Glycyl-L-aspartate; glycine betaine; Glycerol; Glycerol 3-phosphate; Gly-Cys; Glycyl-L-glutamine; Glycyl-L-glutamate; Glycylleucine; Glycyl-L-methionine; Glycylphenylalanine; Glycylproline; Glycyl-L-tyrosine; proton; Water; Hydrogen sulfide; hexanesulfonate; Hg2+; L-histidine; L-isoleucine; myo-inositol; Chicory inulin; Isethionic acid; potassium; D-lactate; L-lactate; Lactose; L-leucine; L-lysine; Maltose; Maltohexaose; maltotriose; D-Mannose; mannotriose (beta-1,4); Melibiose; D-Methionine; L-methionine; L-methionyl-L-alanine; L-methionine-R-sulfoxide; L-Methionine Sulfoxide; magnesium; Mn2+; D-Mannitol; 3-(n-Morpholino)Propanesulfonic Acid; Menaquinone 7; methanesulfonate; Sodium; Nicotinate; Nicotinamide; Ammonium; Nitrate; O2; octadecanoate (n-C18:0); oxalate(2-); Lead; L-phenylalanine; Protoheme; hydrogenphosphate; (R)-Pantothenate; L-proline; Putrescine; Pyridoxamine; Pyridoxal; Pyridoxine; Ubiquinone-8; D-ribose; Riboflavin; Salicin; D-glucitol; D-serine; L-serine; sulfate; Spermidine; Stachyose; Succinate; Sucrose; sulfoacetate; D-tagatose; Taurine; taurocholate; taurochenodeoxycholate; Taurodeoxycholic acid; 5,6,7,8-Tetrahydrofolate; Thiamin; L-threonine.
Boundary reactions, extracellular, both ways: Trehalose; L-tryptophan; L-tyrosine; uracil; Urea; L-valine; Xanthine; aldehydo-D-xylose; Zinc.

Genes: LPP17_RS06370, LPP17_RS02545, LPP17_RS01650, LPP17_RS06845, LPP17_RS06540, LPP17_RS02565, WP_003581640.1, LPP17_RS05980, LPP17_RS02210, WP_003568462.1, LPP17_RS02585, LPP17_RS02575, WP_003568458.1, WP_003565734.1, LPP17_RS08280, LPP17_RS01620, LPP17_RS02540, LPP17_RS06545, WP_003565415.1, LPP17_RS06505, LPP17_RS06850, LPP17_RS06415, LPP17_RS02560, WP_003568453.1, LPP17_RS09830, LPP17_RS06335, LPP17_RS0113700, WP_003570268.1, LPP17_RS08545, LPP17_RS00510, LPP17_RS06005, LPP17_RS08585, LPP17_RS00970, LPP17_RS00765, LPP17_RS0113705, LPP17_RS00505, LPP17_RS00630, LPP17_RS08450, LPP17_RS09855, LPP17_RS00570, LPP17_RS02215, LPP17_RS00620, LPP17_RS07860, LPP17_RS07030, LPP17_RS00625, LPP17_RS11085, LPP17_RS00535, LPP17_RS10945, LPP17_RS11215, LPP17_RS02580, LPP17_RS02535, LPP17_RS00655, LPP17_RS00825, LPP17_RS00725, LPP17_RS08895, LPP17_RS09875, LPP17_RS01540, LPP17_RS05985, LPP17_RS00600, LPP17_RS00595, LPP17_RS10200, LPP17_RS00580, LPP17_RS07450, LPP17_RS10950, LPP17_RS01940, LPP17_RS03490, LPP17_RS00545, LPP17_RS01570, LPP17_RS06860, LPP17_RS00605, LPP17_RS00565, LPP17_RS00720, LPP17_RS00585, LPP17_RS00810, LPP17_RS00555, LPP17_RS00650, LPP17_RS0113215, LPP17_RS09575, LPP17_RS02220, LPP17_RS05865, LPP17_RS01575, LPP17_RS03610, LPP17_RS06000, LPP17_RS03715, LPP17_RS00540, LPP17_RS10195, LPP17_RS00575, LPP17_RS09710, LPP17_RS09930, LPP17_RS06115, LPP17_RS00665, LPP17_RS00610, LPP17_RS08460, LPP17_RS00615, LPP17_RS05540, LPP17_RS00590, LPP17_RS00550, LPP17_RS00560, LPP17_RS08605, LPP17_RS05615, LPP17_RS07425, LPP17_RS0113740, LPP17_RS0113735, LPP17_RS02590, LPP17_RS08550, WP_003564700.1, LPP17_RS04115, LPP17_RS09475, LPP17_RS09870, LPP17_RS00495, LPP17_RS04120, WP_032798892.1, LPP17_RS0114160, LPP17_RS06950, WP_003570369.1, LPP17_RS11770, LPP17_RS08920, LPP17_RS00490, LPP17_RS00660, LPP17_RS09825, WP_003564739.1